iCHO3K_cho_prod_generic_unblocked (LewisLabUCSD/iCHO3K): Reactions with no subsystem (part 3 of 6)
Organism: an organism or community that the file does not name
983 reactions and 1267 genes.

- (S)-3-hydroxy-(9Z)-hexadecenoyl-CoA + NAD+ <=> 3-ketopalmitoleoyl-CoA + H+ + NADH in the mitochondrion. 3-hydroxyacyl-CoA dehydrogenase (n-9,C16:1), encoded by 100757947 or 100754698 or 100761491 or 100757689 or 100758239.
- cis,cis-palmito-7,10-dienoyl coenzyme a + o2 => trans,cis,cis-2,7,10-hexadecatrienoyl-coa + hydrogen peroxide in the peroxisome. acyl-CoA oxidase (n-6,C16:2), encoded by 100689199.
- trans,cis,cis-2,7,10-hexadecatrienoyl-coa <=> 3z,7z,10z-hexadecatrienoyl coenzyme a in the peroxisome. Dodecenoyl-CoA isomerase (n-6,C16:3), encoded by 100763456 or 100754698.
- (2Z,4Z,7Z,10Z)-hexadecatetraenoyl-CoA + H+ + NADPH <=> 3z,7z,10z-hexadecatrienoyl coenzyme a + NADP+ in the peroxisome. 2,4 Dienoyl-CoA reductase (n-6,C16:3), encoded by 100759323 or 100757202.
- 4z,7z,10z-hexadecatrienoyl coenzyme a + o2 => (2Z,4Z,7Z,10Z)-hexadecatetraenoyl-CoA + hydrogen peroxide in the peroxisome. acyl-CoA oxidase (n-6,C16:3), encoded by 100689199.
- FAD + heptadecanoyl coa => (2e)-heptadecenoyl-coa + FADH2 in the mitochondrion. acyl-CoA dehydrogenase (n-C17:0), encoded by 100763159 or 100759026 or 100767527 or 100770943.
- (2e)-heptadecenoyl-coa + h2o => 3-hydroxyheptadecanoyl-coa in the mitochondrion. 3-hydroxyacyl-CoA dehydratase (n-C17:0), encoded by 100757947 or 100754654.
- 3-hydroxyheptadecanoyl-coa + NAD+ => 3-oxoheptadecanoyl-coa + H+ + NADH in the mitochondrion. 3-hydroxyacyl-CoA dehydrogenase (n-C17:0), encoded by 100757689 or 100757947 or 100761491.
- 3-oxoheptadecanoyl-coa + CoA => acetyl-coa + pentadecanoyl coenzyme a in the mitochondrion. acetyl-CoA C-acyltransferase (n-C17:0), encoded by 100765829 or 100758239.
- FAD + 9-octadecenoyl-coa; cis-9-octadecenoyl-coa => (2E,9Z)-octadecadienoyl-CoA(4-) + FADH2 in the mitochondrion. acyl-CoA dehydrogenase (n-9,C18:1), encoded by 100759026 or 100767527 or 100770943.
- FAD + 6Z,9Z-octadecadienoyl-CoA => trans,trans,trans-2,9,12-octadecatrienoyl-coa + FADH2 in the mitochondrion. acyl-CoA dehydrogenase (n-6,C18:2), encoded by 100763159 or 100759026 or 100767527 or 100770943.
- trans,trans,trans-2,9,12-octadecatrienoyl-coa + h2o => (3S)-3-Hydroxylinoleoyl-CoA in the mitochondrion. 3-hydroxyacyl-CoA dehydratase (n-6,C18:2), encoded by 100757947.
- (3S)-3-Hydroxylinoleoyl-CoA + NAD+ => 3-oxo-(9E,12E)-octadecadienoyl-CoA + H+ + NADH in the mitochondrion. 3-hydroxyacyl-CoA dehydrogenase (n-6,C18:2), encoded by 100757689 or 100757947 or 100761491.
- 3-oxo-(9E,12E)-octadecadienoyl-CoA + CoA => acetyl-coa + trans7,10-hexadecadienoyl coenzyme a in the mitochondrion. acetyl-CoA C-acyltransferase (n-6,C18:2), encoded by 100765829 or 100758239.
- FAD + trans7,10-hexadecadienoyl coenzyme a => trans,trans,trans-2,7,10-hexadecatrienoyl-coa + FADH2 in the mitochondrion. acyl-CoA dehydrogenase (n-6,C16:2), encoded by 100763159 or 100759026 or 100767527 or 100770943.
- trans,trans,trans-2,7,10-hexadecatrienoyl-coa + h2o => (S)-3-Hydroxy-7Z,10Z-Hexadecadienoyl-CoA in the mitochondrion. 3-hydroxyacyl-CoA dehydratase (n-6,C16:2), encoded by 100757947.
- (S)-3-Hydroxy-7Z,10Z-Hexadecadienoyl-CoA + NAD+ => 3-Oxo-7Z,10Z-Hexadecadienoyl-CoA + H+ + NADH in the mitochondrion. 3-hydroxyacyl-CoA dehydrogenase (n-6,C16:2), encoded by 100757689 or 100757947 or 100761491.
- 3-Oxo-7Z,10Z-Hexadecadienoyl-CoA + CoA => acetyl-coa + trans5,8tetradecadienoyl coenzyme a in the mitochondrion. acetyl-CoA C-acyltransferase (n-6,C16:2), encoded by 100765829 or 100758239.
- FAD + trans5,8tetradecadienoyl coenzyme a => trans,trans,trans-2,5,8-tetradecatrienoyl-coa + FADH2 in the mitochondrion. acyl-CoA dehydrogenase (n-6,C14:2), encoded by 100763159 or 100759026 or 100767527 or 100770943.
- trans,trans,trans-2,5,8-tetradecatrienoyl-coa + h2o => (S)-3-hydroxy-(5E,8E)-tetradecadienoyl-CoA in the mitochondrion. 3-hydroxyacyl-CoA dehydratase (n-6,C14:2), encoded by 100757947.
- (S)-3-hydroxy-(5E,8E)-tetradecadienoyl-CoA + NAD+ => (S)-3-hydroxy-(5E,8E)-tetradecadienoyl-CoA + H+ + NADH in the mitochondrion. 3-hydroxyacyl-CoA dehydrogenase (n-6,C14:2), encoded by 100757689 or 100757947 or 100761491.
- (S)-3-hydroxy-(5E,8E)-tetradecadienoyl-CoA + CoA => acetyl-coa + trans 3,6 dodecadienoyl coenzyme a in the mitochondrion. acetyl-CoA C-acyltransferase (n-6,C14:2), encoded by 100765829 or 100758239.
- o2 => hydrogen peroxide in the peroxisome. acyl-CoA oxidase (n-3,C18:3), encoded by 100689199.
- FAD + gamma-linolenoyl-coa => (2Z,6Z,9Z,12Z)-octadecatetraenoyl-CoA + FADH2 in the mitochondrion. acyl-CoA dehydrogenase (n-6,C18:3), encoded by 100759026 or 100767527 or 100770943.
- (2Z,6Z,9Z,12Z)-octadecatetraenoyl-CoA + h2o <=> (S)-3-hydroxy-(6Z,9Z,12Z,15Z)-ocatadecatetraenoyl-CoA in the mitochondrion. 3-hydroxyacyl-CoA dehydratase (n-6,C18:3), encoded by 100757947.
- (2Z,6Z,9Z,12Z,15Z)-octadecapentenoyl-CoA + h2o <=> (S)-3-hydroxy-(6Z,9Z,12Z,15Z)-ocatadecatetraenoyl-CoA in the mitochondrion. 3-hydroxyacyl-CoA dehydratase (n-3,C18:4), encoded by 100757947.
- (3Z,6Z,9Z,12Z)-octadecatetraenoyl-CoA <=> (2Z,6Z,9Z,12Z)-octadecatetraenoyl-CoA in the mitochondrion. Dodecenoyl-CoA isomerase (n-3,C18:4), encoded by 100763456 or 100774222.
- eicosatetranoyl coenzyme a + FAD => FADH2 + eicosa-2e,8z,11z,14z,17z-pentaenoyl-coa in the mitochondrion. acyl-CoA dehydrogenase (n-3,C20:4), encoded by 100767527.
- h2o + eicosa-2e,8z,11z,14z,17z-pentaenoyl-coa <=> 3(s)-hydroxy-all-cis-8,11,14,17-eicosatetraenoyl-coa in the mitochondrion. 3-hydroxyacyl-CoA dehydratase (n-3,C20:4), encoded by 100757947.
- 3(s)-hydroxy-all-cis-8,11,14,17-eicosatetraenoyl-coa + NAD+ => 3-oxo-eicosa-8,11,14,17-all-cis-tetraenoyl-coa + H+ + NADH in the mitochondrion. 3-hydroxyacyl-CoA dehydrogenase (n-3,C20:4), encoded by 100757947.
- 3-oxo-eicosa-8,11,14,17-all-cis-tetraenoyl-coa + CoA => acetyl-coa + stearidonyl coenzyme a in the mitochondrion. acetyl-CoA C-acyltransferase (n-3,C20:4), encoded by 100765829 or 100758239.
- FAD + stearidonyl coenzyme a => (2Z,6Z,9Z,12Z,15Z)-octadecapentenoyl-CoA + FADH2 in the mitochondrion. acyl-CoA dehydrogenase (n-3,C18:4), encoded by 100759026 or 100767527 or 100770943.
- (2Z,6Z,9Z,12Z,15Z)-octadecapentenoyl-CoA <=> (3z,6z,9z,12z,15z)-octadecapentaenoyl-coa (c18:5 fatty acyl-coa, derived from c20:5) in the mitochondrion. Dodecenoyl-CoA isomerase (n-3,C18:5), encoded by 100763456 or 100774222.
- eicosatetranoyl-coa; (8z,11z,14z,17z)-eicosatetraenoyl-coa + o2 => hydrogen peroxide + eicosa-2e,8z,11z,14z,17z-pentaenoyl-coa in the peroxisome. acyl-CoA oxidase (n-3,C20:4), encoded by 100689199.
- h2o + eicosa-2e,8z,11z,14z,17z-pentaenoyl-coa <=> 3(s)-hydroxy-all-cis-8,11,14,17-eicosatetraenoyl-coa in the peroxisome. 3-hydroxyacyl-CoA dehydratase (n-3,C20:4), encoded by 103161104 or 100754698.
- 3(s)-hydroxy-all-cis-8,11,14,17-eicosatetraenoyl-coa + NAD+ => 3-oxo-eicosa-8,11,14,17-all-cis-tetraenoyl-coa + H+ + NADH in the peroxisome. 3-hydroxyacyl-CoA dehydrogenase (n-3,C20:4), encoded by 103161104 or 100754698.
- 3-oxo-eicosa-8,11,14,17-all-cis-tetraenoyl-coa + CoA => acetyl-coa + stearidonyl coenzyme a in the peroxisome. acetyl-CoA C-acyltransferase (n-3,C20:4), encoded by 100754813 or 100753943.
- o2 + stearidonyl coenzyme a => (2Z,6Z,9Z,12Z,15Z)-octadecapentenoyl-CoA + hydrogen peroxide in the peroxisome. acyl-CoA oxidase (n-3,C18:4), encoded by 100689199.
- (2Z,6Z,9Z,12Z,15Z)-octadecapentenoyl-CoA <=> (3z,6z,9z,12z,15z)-octadecapentaenoyl-coa (c18:5 fatty acyl-coa, derived from c20:5) in the peroxisome. Dodecenoyl-CoA isomerase (n-3,C18:5), encoded by 100763456 or 100754698.
- h2o + stearidonyl coenzyme a => CoA + H+ + stearidonic acid c18:4, n-3 in the peroxisome. peroxisomal acyl-CoA thioesterase (C18:4), encoded by 100769525 or 100773433.
- atp c10h12n5o13p3 + CoA + stearidonic acid c18:4, n-3 => amp c10h12n5o7p + diphosphate + stearidonyl coenzyme a in the peroxisome. fatty-acid--CoA ligase (n-C18:4), encoded by 100751492 or 100752583 or 100760496 or 100773264 or 100762894 or 100754767 or 100773126 or 100773414.
- clupanodonyl coa + FAD => FADH2 + 2-trans-7,10,13,16,19-all-cis-docosahexaenoyl-coa in the mitochondrion. acyl-CoA dehydrogenase (n-3,C22:5), encoded by 100767527.
- h2o + 2-trans-7,10,13,16,19-all-cis-docosahexaenoyl-coa <=> 3(s)-hydroxy-docosa-7,10,13,16,19-all-cis-pentaenoyl-coa in the mitochondrion. 3-hydroxyacyl-CoA dehydratase (n-3,C22:5), encoded by 100757947.
- 3(s)-hydroxy-docosa-7,10,13,16,19-all-cis-pentaenoyl-coa + NAD+ => 3-oxo-docosa-7,10,13,16,19-all-cis-pentaenoyl-coa + H+ + NADH in the mitochondrion. 3-hydroxyacyl-CoA dehydrogenase (n-3,C22:5), encoded by 100757947.
- 3-oxo-docosa-7,10,13,16,19-all-cis-pentaenoyl-coa + CoA => acetyl-coa + timnodonyl coenzyme a in the mitochondrion. acetyl-CoA C-acyltransferase (n-3,C22:5), encoded by 100765829 or 100758239.
- FAD + timnodonyl coenzyme a => (2Z,5Z,8Z,11Z,14Z,17Z)-eicosahexaenoyl-CoA + FADH2 in the mitochondrion. acyl-CoA dehydrogenase (n-3,C20:5), encoded by 100767527.
- (2Z,5Z,8Z,11Z,14Z,17Z)-eicosahexaenoyl-CoA + h2o <=> (S)-3-hyroxy-(5Z,8Z,11Z,14Z,17Z)-eicosapentaenoyl-CoA in the mitochondrion. 3-hydroxyacyl-CoA dehydratase (n-3,C20:5), encoded by 100757947.
- (S)-3-hyroxy-(5Z,8Z,11Z,14Z,17Z)-eicosapentaenoyl-CoA + NAD+ => 3-oxo-(5Z,8Z,11Z,14Z,17Z)-eicosapentaenoyl-CoA + H+ + NADH in the mitochondrion. 3-hydroxyacyl-CoA dehydrogenase (n-3,C20:5), encoded by 100757947.
- 3-oxo-(5Z,8Z,11Z,14Z,17Z)-eicosapentaenoyl-CoA + CoA => acetyl-coa + (3z,6z,9z,12z,15z)-octadecapentaenoyl-coa (c18:5 fatty acyl-coa, derived from c20:5) in the mitochondrion. acetyl-CoA C-acyltransferase (n-3,C20:5), encoded by 100765829 or 100758239.
- clupanodonyl coa + FAD => FADH2 + 2-trans-7,10,13,16,19-all-cis-docosahexaenoyl-coa in the peroxisome. acyl-CoA dehydrogenase (n-3,C22:5), encoded by 100689199.
- h2o + 2-trans-7,10,13,16,19-all-cis-docosahexaenoyl-coa <=> 3(s)-hydroxy-docosa-7,10,13,16,19-all-cis-pentaenoyl-coa in the peroxisome. 3-hydroxyacyl-CoA dehydratase (n-3,C22:5), encoded by 103161104 or 100754698.
- 3(s)-hydroxy-docosa-7,10,13,16,19-all-cis-pentaenoyl-coa + NAD+ => 3-oxo-docosa-7,10,13,16,19-all-cis-pentaenoyl-coa + H+ + NADH in the peroxisome. 3-hydroxyacyl-CoA dehydrogenase (n-3,C22:5), encoded by 103161104 or 100754698.
- 3-oxo-docosa-7,10,13,16,19-all-cis-pentaenoyl-coa + CoA => acetyl-coa + timnodonyl coenzyme a in the peroxisome. acetyl-CoA C-acyltransferase (n-3,C22:5), encoded by 100754813 or 100753943.
- o2 + timnodonyl coenzyme a => (2Z,5Z,8Z,11Z,14Z,17Z)-eicosahexaenoyl-CoA + hydrogen peroxide in the peroxisome. acyl-CoA oxidase (n-3,C20:5), encoded by 100689199.
- (2Z,5Z,8Z,11Z,14Z,17Z)-eicosahexaenoyl-CoA + h2o <=> (S)-3-hyroxy-(5Z,8Z,11Z,14Z,17Z)-eicosapentaenoyl-CoA in the peroxisome. 3-hydroxyacyl-CoA dehydratase (n-3,C20:5), encoded by 103161104 or 100754698.
- (S)-3-hyroxy-(5Z,8Z,11Z,14Z,17Z)-eicosapentaenoyl-CoA + NAD+ => 3-oxo-(5Z,8Z,11Z,14Z,17Z)-eicosapentaenoyl-CoA + H+ + NADH in the peroxisome. 3-hydroxyacyl-CoA dehydrogenase (n-3,C20:5), encoded by 103161104 or 100754698.
- 3-oxo-(5Z,8Z,11Z,14Z,17Z)-eicosapentaenoyl-CoA + CoA => acetyl-coa + (3z,6z,9z,12z,15z)-octadecapentaenoyl-coa (c18:5 fatty acyl-coa, derived from c20:5) in the peroxisome. acetyl-CoA C-acyltransferase (n-3,C20:5), encoded by 100754813 or 100753943.
- cervonyl coenzyme a + FAD => (2E,4Z,7Z,10Z,13Z,16Z,19Z)-docosaheptaenoyl-coenzyme A + FADH2 in the mitochondrion. acyl-CoA dehydrogenase (n-3,C22:6), encoded by 100767527.
- (2E,4Z,7Z,10Z,13Z,16Z,19Z)-docosaheptaenoyl-coenzyme A + h2o <=> 3(s)-hydroxy-docosa-7,10,13,16-all-cis-tetraenoyl-coa in the mitochondrion. 3-hydroxyacyl-CoA dehydratase (n-3,C22:6), encoded by 100757947.
- 3(s)-hydroxy-docosa-7,10,13,16-all-cis-tetraenoyl-coa + NAD+ => (7Z,10Z,13Z,16Z)-3-oxodocosatetraenoyl-CoA(4-) + H+ + NADH in the mitochondrion. 3-hydroxyacyl-CoA dehydrogenase (n-3,C22:6), encoded by 100757947.
- (7Z,10Z,13Z,16Z)-3-oxodocosatetraenoyl-CoA(4-) + CoA => acetyl-coa + timnodonyl coenzyme a in the mitochondrion. acetyl-CoA C-acyltransferase (n-3,C22:6), encoded by 100765829 or 100758239.
- FAD + tetracosatetraenoyl coenzyme a => FADH2 + 2-trans-9,12,15,18-all-cis-tetracosapentaenoyl-coa in the mitochondrion. acyl-CoA dehydrogenase (n-6,C24:4), encoded by 100767527.
- h2o + 2-trans-9,12,15,18-all-cis-tetracosapentaenoyl-coa <=> 3(s)-hydroxy-tetracosa-12,15,18,21-all-cis-tetraenoyl-coa in the mitochondrion. 3-hydroxyacyl-CoA dehydratase (n-6,C24:4), encoded by 100757947.
- 3(s)-hydroxy-tetracosa-12,15,18,21-all-cis-tetraenoyl-coa + NAD+ => 3-oxo-tetracosa-9,12,15,18-all-cis-tetraenoyl-coa + H+ + NADH in the mitochondrion. 3-hydroxyacyl-CoA dehydrogenase (n-6,C24:4), encoded by 100757947.
- 3-oxo-tetracosa-9,12,15,18-all-cis-tetraenoyl-coa + CoA => acetyl-coa + adrenyl coenzyme a in the mitochondrion. acetyl-CoA C-acyltransferase (n-6,C24:4), encoded by 100765829 or 100758239.
- adrenyl coenzyme a + FAD => FADH2 + 2e,7z,10z,13z,16z-docosapentaenoyl-coa in the mitochondrion. acyl-CoA dehydrogenase (n-6,C22:4), encoded by 100767527.
- h2o + 2e,7z,10z,13z,16z-docosapentaenoyl-coa <=> 3(s)-hydroxy-cis-15-tetracosaenoyl-coa in the mitochondrion. 3-hydroxyacyl-CoA dehydratase (n-6,C22:4), encoded by 100757947.
- 3(s)-hydroxy-cis-15-tetracosaenoyl-coa + NAD+ => 3-oxo-cis-15-tetracosaenoyl-coa + H+ + NADH in the mitochondrion. 3-hydroxyacyl-CoA dehydrogenase (n-6,C22:4), encoded by 100757947.
- 3-oxo-cis-15-tetracosaenoyl-coa + CoA => acetyl-coa + c20:4-coa in the mitochondrion. acetyl-CoA C-acyltransferase (n-6,C22:4), encoded by 100765829 or 100758239.
- c20:4-coa + FAD => 2-trans-cis,cis,cis,cis-4,8,11,14-eicosapentaenoyl-coa + FADH2 in the mitochondrion. acyl-CoA dehydrogenase (n-6,C20:4), encoded by 100767527.
- 2-trans-cis,cis,cis,cis-4,8,11,14-eicosapentaenoyl-coa + h2o <=> (S)-3-hyroxy-(5Z,8Z,11Z,14Z)-eicosatetraenoyl-CoA in the mitochondrion. 3-hydroxyacyl-CoA dehydratase (n-6,C20:4), encoded by 100757947.
- (S)-3-hyroxy-(5Z,8Z,11Z,14Z)-eicosatetraenoyl-CoA + NAD+ => 3-oxo-(5Z,8Z,11Z,14Z)-eicosatetraenoyl-CoA + H+ + NADH in the mitochondrion. 3-hydroxyacyl-CoA dehydrogenase (n-6,C20:4), encoded by 100757947.
- 3-oxo-(5Z,8Z,11Z,14Z)-eicosatetraenoyl-CoA + CoA => acetyl-coa + (3Z,6Z,9Z,12Z)-octadecatetraenoyl-CoA in the mitochondrion. acetyl-CoA C-acyltransferase (n-6,C20:4), encoded by 100765829 or 100758239.
- 2e,7z,10z,13z,16z-docosapentaenoyl-coa <=> (3Z,7Z,10Z,13Z,16Z)-docosapentaenoyl-CoA in the mitochondrion. Dodecenoyl-CoA isomerase (n-3,C22:5), encoded by 100763456 or 100774222.
- (2Z,4Z,7Z,10Z,13Z,16Z)-docosahexaenoyl-CoA + H+ + NADPH <=> (3Z,7Z,10Z,13Z,16Z)-docosapentaenoyl-CoA + NADP+ in the mitochondrion. 2,4 Dienoyl-CoA reductase (n-3,C22:5), encoded by 100753128.
- o2 + tetracosatetraenoyl coenzyme a => hydrogen peroxide + 2-trans-9,12,15,18-all-cis-tetracosapentaenoyl-coa in the peroxisome. acyl-CoA oxidase (n-6,C24:4), encoded by 100689199.
- h2o + 2-trans-9,12,15,18-all-cis-tetracosapentaenoyl-coa <=> 3(s)-hydroxy-tetracosa-12,15,18,21-all-cis-tetraenoyl-coa in the peroxisome. 3-hydroxyacyl-CoA dehydratase (n-6,C24:4), encoded by 103161104 or 100754698.
- 3(s)-hydroxy-tetracosa-12,15,18,21-all-cis-tetraenoyl-coa + NAD+ => 3-oxo-tetracosa-9,12,15,18-all-cis-tetraenoyl-coa + H+ + NADH in the peroxisome. 3-hydroxyacyl-CoA dehydrogenase (n-6,C24:4), encoded by 103161104 or 100754698.
- 3-oxo-tetracosa-9,12,15,18-all-cis-tetraenoyl-coa + CoA => acetyl-coa + adrenyl coenzyme a in the peroxisome. acetyl-CoA C-acyltransferase (n-6,C24:4), encoded by 100754813 or 100753943.
- adrenyl coenzyme a + o2 => hydrogen peroxide + 2e,7z,10z,13z,16z-docosapentaenoyl-coa in the peroxisome. acyl-CoA oxidase (n-6,C22:4), encoded by 100689199.
- h2o + 2e,7z,10z,13z,16z-docosapentaenoyl-coa <=> 3(s)-hydroxy-cis-15-tetracosaenoyl-coa in the peroxisome. 3-hydroxyacyl-CoA dehydratase (n-6,C22:4), encoded by 103161104 or 100754698.
- FAD + tetracosapentaenoyl coenzyme a, n-6 => (6Z,9Z,12Z,15Z)-tetracosahexaenoyl-CoA + FADH2 in the mitochondrion. acyl-CoA dehydrogenase (n-6,C24:5), encoded by 100767527.
- (6Z,9Z,12Z,15Z)-tetracosahexaenoyl-CoA + h2o <=> (S)-3-hydroxy-(6Z,9Z,12Z,15Z,18Z)-tetracosapentaenoyl-CoA in the mitochondrion. 3-hydroxyacyl-CoA dehydratase (n-6,C24:5), encoded by 100757947.
- (S)-3-hydroxy-(6Z,9Z,12Z,15Z,18Z)-tetracosapentaenoyl-CoA + NAD+ => (6Z,9Z,12Z,15Z,18Z)-3-oxotetracosapentaenoyl-CoA(4-) + H+ + NADH in the mitochondrion. 3-hydroxyacyl-CoA dehydrogenase (n-6,C24:5), encoded by 100757947.
- (6Z,9Z,12Z,15Z,18Z)-3-oxotetracosapentaenoyl-CoA(4-) + CoA => acetyl-coa + docosa-4,7,10,13,16-pentaenoyl coenzyme a in the mitochondrion. acetyl-CoA C-acyltransferase (n-6,C24:5), encoded by 100765829 or 100758239.
- docosa-4,7,10,13,16-pentaenoyl coenzyme a + FAD => (2Z,4Z,7Z,10Z,13Z,16Z)-docosahexaenoyl-CoA + FADH2 in the mitochondrion. acyl-CoA dehydrogenase (n-3,C22:5), encoded by 100767527.
- o2 + tetracosapentaenoyl coenzyme a, n-6 => (6Z,9Z,12Z,15Z)-tetracosahexaenoyl-CoA + hydrogen peroxide in the peroxisome. acyl-CoA oxidase (n-6,C24:5), encoded by 100689199.
- (6Z,9Z,12Z,15Z)-tetracosahexaenoyl-CoA + h2o <=> (S)-3-hydroxy-(6Z,9Z,12Z,15Z,18Z)-tetracosapentaenoyl-CoA in the peroxisome. 3-hydroxyacyl-CoA dehydratase (n-6,C24:5), encoded by 103161104 or 100754698.
- o2 + tetracosahexaenoyl coenzyme a => coa molecule that has a modified version of the same 24-carbon fatty acid, with a hydroxyl group added at the third carbon position + hydrogen peroxide in the peroxisome. acyl-CoA oxidase (n-3,C24:6), encoded by 100689199.
- coa molecule that has a modified version of the same 24-carbon fatty acid, with a hydroxyl group added at the third carbon position + h2o <=> (3s)-hydroxy-tetracosa-6,9,12,15,18,21-all-cis-hexaenoyl coenzyme a in the peroxisome. 3-hydroxyacyl-CoA dehydratase (n-3,C24:6), encoded by 103161104 or 100754698.
- (3s)-hydroxy-tetracosa-6,9,12,15,18,21-all-cis-hexaenoyl coenzyme a + NAD+ => 3-oxo-(6Z,9Z,12Z,15Z,18Z,21Z)-tetracosahexaenoyl-CoA + H+ + NADH in the peroxisome. 3-hydroxyacyl-CoA dehydrogenase (n-3,C24:6), encoded by 103161104 or 100754698.
- 3-oxo-(6Z,9Z,12Z,15Z,18Z,21Z)-tetracosahexaenoyl-CoA + CoA => acetyl-coa + cervonyl coenzyme a in the peroxisome. acetyl-CoA C-acyltransferase (n-3,C24:6), encoded by 100754813 or 100753943.
- cervonyl coenzyme a + o2 => (2E,4Z,7Z,10Z,13Z,16Z,19Z)-docosaheptaenoyl-coenzyme A + hydrogen peroxide in the peroxisome. acyl-CoA oxidase (n-3,C22:6), encoded by 100689199.
- (2E,4Z,7Z,10Z,13Z,16Z,19Z)-docosaheptaenoyl-coenzyme A + h2o <=> 3(s)-hydroxy-docosa-7,10,13,16-all-cis-tetraenoyl-coa in the peroxisome. 3-hydroxyacyl-CoA dehydratase (n-3,C22:6), encoded by 103161104 or 100754698.
- 3(s)-hydroxy-docosa-7,10,13,16-all-cis-tetraenoyl-coa + NAD+ => (7Z,10Z,13Z,16Z)-3-oxodocosatetraenoyl-CoA(4-) + H+ + NADH in the peroxisome. 3-hydroxyacyl-CoA dehydrogenase (n-3,C22:6), encoded by 103161104 or 100754698.
- (7Z,10Z,13Z,16Z)-3-oxodocosatetraenoyl-CoA(4-) + CoA => acetyl-coa + timnodonyl coenzyme a in the peroxisome. acetyl-CoA C-acyltransferase (n-3,C22:6), encoded by 100754813 or 100753943.
- trans-2-all-cis-6,9,12,15,18,21-tetracosaheptaenoyl coenzyme a + h2o <=> (3s)-hydroxy-tetracosa-6,9,12,15,18,21-all-cis-hexaenoyl coenzyme a in the peroxisome. Enoyl Coenzyme A Hydratase, encoded by 100754698.
- hexacosanoyl coa n c260coa c47h82n7o17p3s + o2 => hydrogen peroxide + trans-2,3-dehydrohexacosanoyl-coa in the peroxisome. acyl-CoA oxidase (n-C26:0), encoded by 100689199.
- h2o + trans-2,3-dehydrohexacosanoyl-coa <=> 3-hydroxyhexacosanoyl coa in the peroxisome. 3-hydroxyacyl-CoA dehydratase (n-C26:0), encoded by 103161104 or 100754698.
- 3-hydroxyhexacosanoyl coa + CoA => acetyl-coa + Lignoceroyl coenzyme A in the peroxisome. acetyl-CoA C-acyltransferase (n-C26:0), encoded by 100754813 or 100753943.
- 5-acetylphosphoadenosine + CoA => acetyl-coa + amp c10h12n5o7p + 2 H+ in the cytosol. acetyl CoA synthase, encoded by 100750893 or 100752902.
- acetyl-coa + spermidine => n1-acetylspermidine + CoA + H+ in the cytosol. Spermidine acetyltransferase, encoded by 100757665 or 100689427.
- acetoacetyl-coa + acetyl-coa + h2o => CoA + H+ + hydroxymethylglutaryl coa c27h39n7o20p3s in the cytosol. Hydroxymethylglutaryl CoA synthase (ir), encoded by 100762235.
- 2 H+ + hydroxymethylglutaryl coa c27h39n7o20p3s + 2 NADPH <=> CoA + (r)-mevalonate; 3,5-dihydroxy-3-methylvaleric acid + 2 NADP+ in the cytosol. Hydroxymethylglutaryl CoA reductase (ir) in cytosol, encoded by 100756363.
- acetyl-coa + octenoyl coenzyme a <=> CoA + 3-oxodecanoyl-coa in the cytosol. GapFill-R03778, encoded by 100758239 or 100757558.
- NAD+ + (s)-3-hydroxydecanoyl-coa <=> NADH + H+ + 3-oxodecanoyl-coa in the cytosol. GapFill-R04743, encoded by 100754698 or 100757947 or 100761491.
- acetyl-coa + n-acetylneuraminate + H+ => n-acetyl-7-o-acetylneuraminate + CoA in the cytosol. sialate O-acetyltransferase, encoded by 100766850.
- n-acetyl-7-o-acetylneuraminate + h2o => acetate + n-acetylneuraminate + 2 H+ in the cytosol. N-Acyl-O-Acetylneuraminate O-Acetylesterase, encoded by 100754185.
- H+ + atp c10h12n5o13p3 + acetate => diphosphate + acetyl adenylate in the cytosol. Acetate:CoA ligase (AMP-forming) Pyruvate metabolism EC:6.2.1.1, encoded by 100752902 or 100769754.
- CoA + acetyl adenylate => H+ + acetyl-coa + amp c10h12n5o7p in the cytosol. Acetyl adenylate:CoA ligase (AMP-forming) Pyruvate metabolism EC:6.2.1.1, encoded by 100752902 or 100769754.
- acetyl-coa + h2o => acetate + CoA + H+ in the cytosol. acetyl-CoA hydrolase, encoded by 100752768.
- n-acetylneuraminate <=> n-acetyl-d-mannosamine + pyruvate in the cytosol. N-Acetylneuraminate lyase (reversible), encoded by 100766218.
- l-serine + pyruvate => hydroxypyruvate + l-alanine in the cytosol. L-Serine:pyruvate aminotransferase Glycine, serine and threonine metabolism EC:2.6.1.51, encoded by 100771278.
- 0.0771 l-alanine + 0.0625 l-argininium(1+) + 0.0511 l-asparagine + 0.0511 l-aspartate(1-) + 0.0202 l-cysteine + 0.0645 l-glutamine + 0.0645 l-glutamate(1-) + 0.088025 glycine + 0.0182375 l-histidine + 0.038 l-isoleucine + 0.083 l-leucine + 0.0716 l-lysinium(1+) + 0.01845 l-methionine + 0.0337 l-phenylalanine + 0.0543625 l-proline + 0.0656 l-serine + 0.050425 l-threonine + 0.0083 l-tryptophan + 0.0275125 l-tyrosine + 0.0518 l-valine + 1.306 atp c10h12n5o13p3 + 2 gtp c10h12n5o14p3 + 2.306 h2o => 0.306 adp c10h12n5o10p2 + amp c10h12n5o7p + 2 gdp c10h12n5o11p2 + 3.306 H+ + 2.306 phosphate + diphosphate + Biomass Protein in the cytosol. Protein synthesis, encoded by (100770567 or 100758677 or 100765660) and 100773768 and 100769654 and 100768613 and 100752954 and 100764716 and 100759947 and 100766778 and (100762873 or 100757133 or 100763323) and 100769028 and 100770352 and 100758911 and 100752118 and 100762979 and 100771190 and 100753319 and 100751998 and 100763004 and 100768213 and 100766600 and 100753359 and (100689276 or 100760295) and 100753925 and 100755894 and 100689310 and 100753545 and 100689051.
- 0.0763 l-alanine + 0.0614 l-argininium(1+) + 0.0527 l-asparagine + 0.0527 l-aspartate(1-) + 1.306 atp c10h12n5o13p3 + 0.02 l-cysteine + 0.0658 l-glutamine + 0.0658 l-glutamate(1-) + 0.0851 glycine + 2 gtp c10h12n5o14p3 + 2.306 h2o + 0.0187 l-histidine + 0.0371 l-isoleucine + 0.0813 l-leucine + 0.0717 l-lysinium(1+) + 0.019 l-methionine + 0.0334 l-phenylalanine + 0.0549 l-proline + 0.0665 l-serine + 0.0506 l-threonine + 0.0083 l-tryptophan + 0.0284 l-tyrosine + 0.0503 l-valine => 0.306 adp c10h12n5o10p2 + amp c10h12n5o7p + 2 gdp c10h12n5o11p2 + 3.306 H+ + 2.306 phosphate + diphosphate + Biomass Protein for CHO-S Cell Line in the cytosol. Protein synthesis for CHO-S WT Cell Line, encoded by (100770567 or 100758677 or 100765660) and 100773768 and 100769654 and 100768613 and 100752954 and 100764716 and 100759947 and 100766778 and (100762873 or 100757133 or 100763323) and 100769028 and 100770352 and 100758911 and 100752118 and 100762979 and 100771190 and 100753319 and 100751998 and 100763004 and 100768213 and 100766600 and 100753359 and (100689276 or 100760295) and 100753925 and 100755894 and 100689310 and 100753545 and 100689051.
- 0.0783 l-alanine + 0.06132 l-argininium(1+) + 0.0509 l-asparagine + 0.0509 l-aspartate(1-) + 0.02074 l-cysteine + 0.0646 l-glutamine + 0.0646 l-glutamate(1-) + 0.0899 glycine + 0.0162 l-histidine + 0.04026 l-isoleucine + 0.0838 l-leucine + 0.07216 l-lysinium(1+) + 0.0186 l-methionine + 0.0334 l-phenylalanine + 0.05268 l-proline + 0.0638 l-serine + 0.0492 l-threonine + 0.0083 l-tryptophan + 0.0258 l-tyrosine + 0.0546 l-valine + 1.306 atp c10h12n5o13p3 + 2 gtp c10h12n5o14p3 + 2.306 h2o => 0.306 adp c10h12n5o10p2 + amp c10h12n5o7p + 2 gdp c10h12n5o11p2 + 3.306 H+ + 2.306 phosphate + diphosphate + Biomass Producing Protein in the cytosol. Protein synthesis, encoded by (100770567 or 100758677 or 100765660) and 100773768 and 100769654 and 100768613 and 100752954 and 100764716 and 100759947 and 100766778 and (100762873 or 100757133 or 100763323) and 100769028 and 100770352 and 100758911 and 100752118 and 100762979 and 100771190 and 100753319 and 100751998 and 100763004 and 100768213 and 100766600 and 100753359 and (100689276 or 100760295) and 100753925 and 100755894 and 100689310 and 100753545 and 100689051.
- 11 glycine + 23 l-alanine + 17 l-argininium(1+) + 5 l-asparagine + 16 l-aspartate(1-) + 19 l-glutamine + 30 l-glutamate(1-) + 6 l-histidine + 41 l-leucine + 22 l-lysinium(1+) + 4 l-methionine + 8 l-phenylalanine + 10 l-proline + 16 l-serine + 12 l-threonine + 5 l-tryptophan + 7 l-tyrosine + 15 l-valine + 801 atp c10h12n5o13p3 + 1068 h2o => apoa1 + 801 adp c10h12n5o10p2 + 801 phosphate in the cytosol. Apo-Ai Protein Assembly, encoded by 100751120 or 100772590.
- 63 l-alanine + 27 l-argininium(1+) + 17 l-asparagine + 36 l-aspartate(1-) + 2436 atp c10h12n5o13p3 + 35 l-cysteine + 20 l-glutamine + 62 l-glutamate(1-) + 13 glycine + 2436 h2o + 16 l-histidine + 9 l-isoleucine + 64 l-leucine + 60 l-lysinium(1+) + 7 l-methionine + 35 l-phenylalanine + 24 l-proline + 28 l-serine + 29 l-threonine + 2 l-tryptophan + 19 l-tyrosine + 43 l-valine => albumin + 1827 adp c10h12n5o10p2 + 609 amp c10h12n5o7p + 1827 phosphate + 609 diphosphate in the cytosol. Albumin Protein Assembly, encoded by 100768954.
- albumin + 304 atp c10h12n5o13p3 + 304 h2o => 304 adp c10h12n5o10p2 + 63 l-alanine + 27 l-argininium(1+) + 17 l-asparagine + 36 l-aspartate(1-) + 35 l-cysteine + 20 l-glutamine + 62 l-glutamate(1-) + 13 glycine + 16 l-histidine + 9 l-isoleucine + 64 l-leucine + 60 l-lysinium(1+) + 7 l-methionine + 35 l-phenylalanine + 304 phosphate + 24 l-proline + 28 l-serine + 29 l-threonine + 2 l-tryptophan + 19 l-tyrosine + 43 l-valine in the cytosol. Protein Degradation, no gene assigned.
- 34 l-alanine + 16 l-argininium(1+) + 19 l-asparagine + 25 l-aspartate(1-) + 1692 atp c10h12n5o13p3 + 3 l-cysteine + 17 l-glutamine + 29 l-glutamate(1-) + 16 glycine + 1692 h2o + 9 l-histidine + 20 l-isoleucine + 59 l-leucine + 26 l-lysinium(1+) + 14 l-methionine + 25 l-phenylalanine + 16 l-proline + 30 l-serine + 29 l-threonine + 3 l-tryptophan + 9 l-tyrosine + 24 l-valine => antichymotrypsin + 1269 adp c10h12n5o10p2 + 423 amp c10h12n5o7p + 1269 phosphate + 423 diphosphate in the cytosol. Serpin Peptidase Inhibitor, Clade A (Alpha-1 Antiproteinase, Antitrypsin), Member 3 Protein Assembly, encoded by 100764848.
- antichymotrypsin + 211 atp c10h12n5o13p3 + 211 h2o => 211 adp c10h12n5o10p2 + 34 l-alanine + 16 l-argininium(1+) + 19 l-asparagine + 25 l-aspartate(1-) + 3 l-cysteine + 17 l-glutamine + 29 l-glutamate(1-) + 16 glycine + 9 l-histidine + 20 l-isoleucine + 59 l-leucine + 26 l-lysinium(1+) + 14 l-methionine + 25 l-phenylalanine + 211 phosphate + 16 l-proline + 30 l-serine + 29 l-threonine + 3 l-tryptophan + 9 l-tyrosine + 24 l-valine in the cytosol. Protein Degradation, no gene assigned.
- 26 l-alanine + 7 l-argininium(1+) + 19 l-asparagine + 24 l-aspartate(1-) + 1672 atp c10h12n5o13p3 + 3 l-cysteine + 18 l-glutamine + 32 l-glutamate(1-) + 24 glycine + 1672 h2o + 13 l-histidine + 20 l-isoleucine + 51 l-leucine + 34 l-lysinium(1+) + 10 l-methionine + 27 l-phenylalanine + 19 l-proline + 25 l-serine + 30 l-threonine + 3 l-tryptophan + 6 l-tyrosine + 27 l-valine => antitrypsin + 1254 adp c10h12n5o10p2 + 418 amp c10h12n5o7p + 1254 phosphate + 418 diphosphate in the cytosol. Serpin Peptidase Inhibitor, Clade A (Alpha-1 Antiproteinase, Antitrypsin), Member 1 Protein Assembly, encoded by 100761387.
- antitrypsin + 209 atp c10h12n5o13p3 + 209 h2o => 209 adp c10h12n5o10p2 + 26 l-alanine + 7 l-argininium(1+) + 19 l-asparagine + 24 l-aspartate(1-) + 3 l-cysteine + 18 l-glutamine + 32 l-glutamate(1-) + 24 glycine + 13 l-histidine + 20 l-isoleucine + 51 l-leucine + 34 l-lysinium(1+) + 10 l-methionine + 27 l-phenylalanine + 209 phosphate + 19 l-proline + 25 l-serine + 30 l-threonine + 3 l-tryptophan + 6 l-tyrosine + 27 l-valine in the cytosol. Protein Degradation, no gene assigned.
- 275 l-alanine + 150 l-argininium(1+) + 247 l-asparagine + 233 l-aspartate(1-) + 18244 atp c10h12n5o13p3 + 25 l-cysteine + 230 l-glutamine + 298 l-glutamate(1-) + 207 glycine + 18244 h2o + 115 l-histidine + 285 l-isoleucine + 533 l-leucine + 357 l-lysinium(1+) + 79 l-methionine + 224 l-phenylalanine + 171 l-proline + 392 l-serine + 300 l-threonine + 37 l-tryptophan + 151 l-tyrosine + 252 l-valine => apob100 + 13683 adp c10h12n5o10p2 + 4561 amp c10h12n5o7p + 13683 phosphate + 4561 diphosphate in the cytosol. Apolipoprotein B Protein Assembly, encoded by 100762698.
- apob100 + 2280 atp c10h12n5o13p3 + 2280 h2o => 2280 adp c10h12n5o10p2 + 275 l-alanine + 150 l-argininium(1+) + 247 l-asparagine + 233 l-aspartate(1-) + 25 l-cysteine + 230 l-glutamine + 298 l-glutamate(1-) + 207 glycine + 115 l-histidine + 285 l-isoleucine + 533 l-leucine + 357 l-lysinium(1+) + 79 l-methionine + 224 l-phenylalanine + 2280 phosphate + 171 l-proline + 392 l-serine + 300 l-threonine + 37 l-tryptophan + 151 l-tyrosine + 252 l-valine in the cytosol. Protein Degradation, no gene assigned.
- 5 l-alanine + 4 l-argininium(1+) + l-asparagine + 4 l-aspartate(1-) + 332 atp c10h12n5o13p3 + 3 l-glutamine + 8 l-glutamate(1-) + 3 glycine + 332 h2o + 4 l-isoleucine + 12 l-leucine + 9 l-lysinium(1+) + 2 l-methionine + 4 l-phenylalanine + 4 l-proline + 9 l-serine + 3 l-threonine + l-tryptophan + 7 l-valine => apoc1 + 249 adp c10h12n5o10p2 + 83 amp c10h12n5o7p + 249 phosphate + 83 diphosphate in the cytosol. Apo-Cib Protein Assembly, encoded by 103159291.
- apoc1 + 41 atp c10h12n5o13p3 + 41 h2o => 41 adp c10h12n5o10p2 + 5 l-alanine + 4 l-argininium(1+) + l-asparagine + 4 l-aspartate(1-) + 3 l-glutamine + 8 l-glutamate(1-) + 3 glycine + 4 l-isoleucine + 12 l-leucine + 9 l-lysinium(1+) + 2 l-methionine + 4 l-phenylalanine + 41 phosphate + 4 l-proline + 9 l-serine + 3 l-threonine + l-tryptophan + 7 l-valine in the cytosol. Protein Degradation, no gene assigned.
- 7 l-alanine + 2 l-argininium(1+) + l-asparagine + 4 l-aspartate(1-) + 404 atp c10h12n5o13p3 + 8 l-glutamine + 8 l-glutamate(1-) + 5 glycine + 404 h2o + l-isoleucine + 15 l-leucine + 6 l-lysinium(1+) + 3 l-methionine + 4 l-phenylalanine + 5 l-proline + 9 l-serine + 10 l-threonine + l-tryptophan + 5 l-tyrosine + 7 l-valine => apoc2 + 303 adp c10h12n5o10p2 + 101 amp c10h12n5o7p + 303 phosphate + 101 diphosphate in the cytosol. Apo-Cii Protein Assembly, encoded by 100774395.
- apoc2 + 50 atp c10h12n5o13p3 + 50 h2o => 50 adp c10h12n5o10p2 + 7 l-alanine + 2 l-argininium(1+) + l-asparagine + 4 l-aspartate(1-) + 8 l-glutamine + 8 l-glutamate(1-) + 5 glycine + l-isoleucine + 15 l-leucine + 6 l-lysinium(1+) + 3 l-methionine + 4 l-phenylalanine + 50 phosphate + 5 l-proline + 9 l-serine + 10 l-threonine + l-tryptophan + 5 l-tyrosine + 7 l-valine in the cytosol. Protein Degradation, no gene assigned.
- 15 l-alanine + 4 l-argininium(1+) + 7 l-aspartate(1-) + 396 atp c10h12n5o13p3 + 6 l-glutamine + 5 l-glutamate(1-) + 3 glycine + 396 h2o + l-histidine + 11 l-leucine + 6 l-lysinium(1+) + 3 l-methionine + 4 l-phenylalanine + 3 l-proline + 12 l-serine + 5 l-threonine + 3 l-tryptophan + 2 l-tyrosine + 9 l-valine => apoc3 + 297 adp c10h12n5o10p2 + 99 amp c10h12n5o7p + 297 phosphate + 99 diphosphate in the cytosol. Apo-Ciii Protein Assembly, encoded by 100774705.
- apoc3 + 49 atp c10h12n5o13p3 + 49 h2o => 49 adp c10h12n5o10p2 + 15 l-alanine + 4 l-argininium(1+) + 7 l-aspartate(1-) + 6 l-glutamine + 5 l-glutamate(1-) + 3 glycine + l-histidine + 11 l-leucine + 6 l-lysinium(1+) + 3 l-methionine + 4 l-phenylalanine + 49 phosphate + 3 l-proline + 12 l-serine + 5 l-threonine + 3 l-tryptophan + 2 l-tyrosine + 9 l-valine in the cytosol. Protein Degradation, no gene assigned.
- 134 l-alanine + 134 l-argininium(1+) + 138 l-asparagine + 176 l-aspartate(1-) + 10696 atp c10h12n5o13p3 + 48 l-cysteine + 110 l-glutamine + 186 l-glutamate(1-) + 262 glycine + 10696 h2o + 62 l-histidine + 104 l-isoleucine + 166 l-leucine + 154 l-lysinium(1+) + 48 l-methionine + 98 l-phenylalanine + 114 l-proline + 278 l-serine + 182 l-threonine + 60 l-tryptophan + 98 l-tyrosine + 122 l-valine => fibrinogen + 8022 adp c10h12n5o10p2 + 2674 amp c10h12n5o7p + 8022 phosphate + 2674 diphosphate in the cytosol. Fibrinogen Alpha Chain Protein Assembly, encoded by 100770138.
- fibrinogen + 1337 atp c10h12n5o13p3 + 1337 h2o => 1337 adp c10h12n5o10p2 + 134 l-alanine + 134 l-argininium(1+) + 138 l-asparagine + 176 l-aspartate(1-) + 48 l-cysteine + 110 l-glutamine + 186 l-glutamate(1-) + 262 glycine + 62 l-histidine + 104 l-isoleucine + 166 l-leucine + 154 l-lysinium(1+) + 48 l-methionine + 98 l-phenylalanine + 1337 phosphate + 114 l-proline + 278 l-serine + 182 l-threonine + 60 l-tryptophan + 98 l-tyrosine + 122 l-valine in the cytosol. Protein Degradation, no gene assigned.
- 37 l-alanine + 42 l-argininium(1+) + 40 l-asparagine + 36 l-aspartate(1-) + 3240 atp c10h12n5o13p3 + 48 l-cysteine + 31 l-glutamine + 56 l-glutamate(1-) + 62 glycine + 3240 h2o + 24 l-histidine + 22 l-isoleucine + 48 l-leucine + 49 l-lysinium(1+) + 11 l-methionine + 21 l-phenylalanine + 69 l-proline + 56 l-serine + 61 l-threonine + 19 l-tryptophan + 30 l-tyrosine + 48 l-valine => plasminogen + 2430 adp c10h12n5o10p2 + 810 amp c10h12n5o7p + 2430 phosphate + 810 diphosphate in the cytosol. Plasminogen Protein Assembly, encoded by 100761455.
- plasminogen + 405 atp c10h12n5o13p3 + 405 h2o => 405 adp c10h12n5o10p2 + 37 l-alanine + 42 l-argininium(1+) + 40 l-asparagine + 36 l-aspartate(1-) + 48 l-cysteine + 31 l-glutamine + 56 l-glutamate(1-) + 62 glycine + 24 l-histidine + 22 l-isoleucine + 48 l-leucine + 49 l-lysinium(1+) + 11 l-methionine + 21 l-phenylalanine + 405 phosphate + 69 l-proline + 56 l-serine + 61 l-threonine + 19 l-tryptophan + 30 l-tyrosine + 48 l-valine in the cytosol. Protein Degradation, no gene assigned.